De Novo Triacylglycerol Biosynthesis TG(16:1(9Z)/24:1(15Z)/24:1(15Z)) (SMP0074546, PW075562)

Organism: Bos taurus
Category: Metabolic
Propagated by homology from PW022303

Summary
A triglyceride (TG, triacylglycerol, TAG, or triacylglyceride) is an ester derived from glycerol and three fatty acids. Triglycerides are the main constituents of body fat in humans and other animals, as well as vegetable fat. They are also present in the blood to enable the bidirectional transference of adipose fat and blood glucose from the liver, and are a major component of human skin oils (Wikipedia). De novo biosynthesis of triglycerides is also known as the phosphatidic acid pathway, and it is mainly associated with the liver and adipose tissue. All membrane-localized enzymes are coloured dark green in the image. First, dihydroxyacetone phosphate (or glycerone phosphate) from glycolysis is used by the cytosolic enzyme glycerol-3-phosphate dehydrogenase [NAD(+)] to synthesize sn-glycerol 3-phosphate. Second, the mitochondrial outer membrane enzyme glycerol-3-phosphate acyltransferase esterifies an acyl-group to the sn-1 position of sn-glycerol 3-phosphate to form 1-acyl-sn-glycerol 3-phosphate (lysophosphatidic acid or LPA). The next three steps are localized to the endoplasmic reticulum membrane. The enzyme 1-acyl-sn-glycerol-3-phosphate acyltransferase converts LPA into phosphatidic acid (1,2-diacyl-sn-glycerol 3-phosphate) by esterifying an acyl-group to the sn-2 position of the glycerol backbone. Next, magnesium-dependent phosphatidate phosphatase catalyzes the conversion of phosphatidic acid into diacylglycerol. Last, the enzyme diacylglycerol O-acyltransferase synthesizes triacylglycerol from diacylglycerol and a fatty acyl-CoA.

Reactions
1. NADH + Dihydroxyacetone phosphate + Hydrogen Ion => NAD + Glycerol 3-phosphate; enzyme: Glycerol-3-phosphate dehydrogenase [NAD(+)], cytoplasmic (GPD1)
2. Palmitoleyl-CoA + Glycerol 3-phosphate => Coenzyme A + LPA(16:1(9Z)/0:0); enzyme: Dihydroxyacetone phosphate acyltransferase (GNPAT)
3. Transport: LPA(16:1(9Z)/0:0) [Mitochondrial Outer Membrane] => LPA(16:1(9Z)/0:0) [Endoplasmic Reticulum Membrane]
4. Nervonoyl-CoA + LPA(16:1(9Z)/0:0) => Coenzyme A + PA(16:1(9Z)/24:1(15Z)); enzyme: 1-acyl-sn-glycerol-3-phosphate acyltransferase alpha (AGPAT1)
5. Water + PA(16:1(9Z)/24:1(15Z)) => DG(16:1(9Z)/24:1(15Z)/0:0) + Phosphate; enzyme: Lipin 1 (LPIN1)
6. Nervonoyl-CoA + DG(16:1(9Z)/24:1(15Z)/0:0) => Coenzyme A + TG(16:1(9Z)/24:1(15Z)/24:1(15Z)); enzyme: Diacylglycerol O-acyltransferase 1 (DGAT1)

Linked pathways
Glycolysis via Dihydroxyacetone phosphate

Proteins
Glycerol-3-phosphate dehydrogenase [NAD(+)], cytoplasmic (GPD1, Q5EA88); Dihydroxyacetone phosphate acyltransferase (GNPAT, A4IF87); Lipin 1 (LPIN1, E1BPE8); Diacylglycerol O-acyltransferase 1 (DGAT1, Q8MK44); 1-acyl-sn-glycerol-3-phosphate acyltransferase alpha (AGPAT1, Q95JH2)

Metabolites
Coenzyme A; DG(16:1(9Z)/24:1(15Z)/0:0); Dihydroxyacetone phosphate; Glycerol 3-phosphate; Hydrogen Ion; LPA(16:1(9Z)/0:0); NAD; NADH; Nervonoyl-CoA; PA(16:1(9Z)/24:1(15Z)); Palmitoleyl-CoA; Phosphate; TG(16:1(9Z)/24:1(15Z)/24:1(15Z)); Water

References
PMID 8944226